Lactobacillus mucosae LM1 (Tjmoutinho/Lactobacillus): Fatty acid biosynthesis
Organism: Limosilactobacillus mucosae LM1
18 reactions and 4 genes.
The model file names no subsystems; reactions are grouped by the subsystem or pathway that their identifiers have in BiGG, VMH, KEGG or MetaCyc, so a group may be only a fragment of its pathway.

1. Dodecanoyl-[acyl-carrier protein]:malonyl-CoA C-acyltransferase(decarboxylating, oxoacyl- and enoyl-reducing) (rxn05324_c), EC 1.3.1.9, 2.3.1.86
   NADH + 2 H+ + (2E)-Dodecenoyl-[acp] -> NAD + Dodecanoyl-ACP  (cytosol)
   Genes: 1130798_._5_._peg_._1462

2. dodecanoyl-[acyl-carrier-protein]:malonyl-[acyl-carrier-protein] C-acyltransferase (decarboxylating) (rxn05345_c), EC 2.3.1.179, 2.3.1.180, 2.3.1.41
   Dodecanoyl-ACP + Malonyl-acyl-carrierprotein- -> CO2 + 3-oxotetradecanoyl-acp + ACP  (cytosol)
   Genes: 1130798_._5_._peg_._1452 and 1130798_._5_._peg_._1456

3. [Acyl-carrier-protein] acetyltransferase (rxn05458_c)
   CoA + H+ + hexadecanoyl-acp <-> Palmitoyl-CoA + ACP  (cytosol)
   Genes: 1130798_._5_._peg_._1454

4. Malonyl-CoA:[acyl-carrier-protein] S-malonyltransferase (rxn05465_c), EC 2.3.1.39, 2.3.1.85, 2.3.1.86
   H+ + Malonyl-CoA + ACP <-> CoA + Malonyl-acyl-carrierprotein-  (cytosol)
   Genes: 1130798_._5_._peg_._1454

5. butyryl-[acyl-carrier protein]:malonyl-[acyl-carrier-protein] C-acyltransferase (decarboxylating) (rxn05346_c), EC 2.3.1.179, 2.3.1.180, 2.3.1.41
   Butyryl-ACP + Malonyl-acyl-carrierprotein- -> CO2 + 3-Oxohexanoyl-[acp] + ACP  (cytosol)
   Genes: 1130798_._5_._peg_._1452 and 1130798_._5_._peg_._1456

6. acetyl-CoA:[acyl-carrier-protein] S-acetyltransferase (rxn05349_c), EC 2.3.1.179, 2.3.1.180, 2.3.1.38
   Acetyl-CoA + ACP <-> CoA + Acetyl-ACP  (cytosol)
   Genes: 1130798_._5_._peg_._1452 and 1130798_._5_._peg_._1456

7. Acyl-[acyl-carrier-protein]:malonyl-[acyl-carrier-protein] C-acyltransferase (decarboxylating) (rxn05347_c), EC 2.3.1.179, 2.3.1.180, 2.3.1.41
   Malonyl-acyl-carrierprotein- + Acetyl-ACP -> CO2 + Acetoacetyl-ACP + ACP  (cytosol)
   Genes: 1130798_._5_._peg_._1452 and 1130798_._5_._peg_._1456

8. hexanoyl-[acyl-carrier protein]:malonyl-[acyl-carrier-protein] C-acyltransferase (decarboxylating) (rxn05350_c), EC 2.3.1.179, 2.3.1.180, 2.3.1.41
   H+ + Hexanoyl-ACP + Malonyl-acyl-carrierprotein- -> CO2 + 3-oxooctanoyl-acp + ACP  (cytosol)
   Genes: 1130798_._5_._peg_._1452 and 1130798_._5_._peg_._1456

9. Decanoyl-[acyl-carrier protein]:malonyl-[acyl-carrier-protein] C-acyltransferase (decarboxylating) (rxn05348_c), EC 2.3.1.179, 2.3.1.180, 2.3.1.41
   Decanoyl-ACP + Malonyl-acyl-carrierprotein- -> CO2 + 3-oxododecanoyl-acp + ACP  (cytosol)
   Genes: 1130798_._5_._peg_._1452 and 1130798_._5_._peg_._1456

10. Tetradecanoyl-[acyl-carrier protein]:malonyl-[acyl-carrier-protein] C-acyltransferase (decarboxylating) (rxn05344_c), EC 2.3.1.179, 2.3.1.180, 2.3.1.41
   Myristoyl-ACP + Malonyl-acyl-carrierprotein- -> CO2 + 3-oxohexadecanoyl-acp + ACP  (cytosol)
   Genes: 1130798_._5_._peg_._1452 and 1130798_._5_._peg_._1456

11. Octanoyl-[acyl-carrier protein]:malonyl-[acyl-carrier-protein] C-acyltransferase (decarboxylating) (rxn05343_c), EC 2.3.1.179, 2.3.1.180, 2.3.1.41
   Octanoyl-ACP + Malonyl-acyl-carrierprotein- -> CO2 + 3-oxodecanoyl-acp + ACP  (cytosol)
   Genes: 1130798_._5_._peg_._1452 and 1130798_._5_._peg_._1456

12. Decanoyl-[acyl-carrier protein]:malonyl-CoA C-acyltransferase(decarboxylating, oxoacyl- and enoyl-reducing) (rxn05327_c), EC 1.3.1.9, 2.3.1.86
   NADH + 2 H+ + (2E)-Decenoyl-[acp] -> NAD + Decanoyl-ACP  (cytosol)
   Genes: 1130798_._5_._peg_._1462

13. Butyryl-[acyl-carrier protein]:malonyl-CoA C-acyltransferase(decarboxylating, oxoacyl- and enoyl-reducing) (rxn05322_c), EC 1.3.1.9, 2.3.1.86
   NADH + 2 H+ + But-2-enoyl-[acyl-carrier protein] -> NAD + Butyryl-ACP  (cytosol)
   Genes: 1130798_._5_._peg_._1462

14. rxn07579 (rxn07579_c), EC 1.3.1.-, 1.3.1.9
   NADH + H+ + (2E)-Octadecenoyl-[acp] <-> NAD + Stearoyl-[acyl-carrier protein]  (cytosol)
   Genes: 1130798_._5_._peg_._1462

15. Octanoyl-[acyl-carrier protein]:malonyl-CoA C-acyltransferase(decarboxylating, oxoacyl- and enoyl-reducing) (rxn05325_c), EC 1.3.1.9, 2.3.1.86
   NADH + H+ + (2E)-Octenoyl-[acp] -> NAD + Octanoyl-ACP  (cytosol)
   Genes: 1130798_._5_._peg_._1462

16. Hexadecanoyl-[acyl-carrier protein]:malonyl-CoA C-acyltransferase(decarboxylating, oxoacyl- and enoyl-reducing) (rxn05328_c), EC 1.3.1.9, 2.3.1.86
   NADH + H+ + (2E)-Hexadecenoyl-[acp] -> NAD + hexadecanoyl-acp  (cytosol)
   Genes: 1130798_._5_._peg_._1462

17. Tetradecanoyl-[acyl-carrier protein]:malonyl-CoA C-acyltransferase(decarboxylating, oxoacyl- and enoyl-reducing) (rxn05323_c), EC 1.3.1.9, 2.3.1.86
   NADH + 2 H+ + (2E)-Tetradecenoyl-[acp] -> NAD + Myristoyl-ACP  (cytosol)
   Genes: 1130798_._5_._peg_._1462

18. Hexanoyl-[acyl-carrier protein]:malonyl-CoA C-acyltransferase(decarboxylating, oxoacyl- and enoyl-reducing) (rxn05326_c), EC 1.3.1.9, 2.3.1.86
   NADH + H+ + (2E)-Hexenoyl-[acp] -> NAD + Hexanoyl-ACP  (cytosol)
   Genes: 1130798_._5_._peg_._1462

Genes: 1130798_._5_._peg_._1452, 1130798_._5_._peg_._1456, 1130798_._5_._peg_._1462, 1130798_._5_._peg_._1454